A KEGG organism pathway
Organism: Massilia litorea (Prokaryotes > Bacteria > Betaproteobacteria > Massilia) (part 3 of 8)
Projected from a reference pathway through KEGG orthologs, so not all of it need apply to this organism.

[Reaction sequence 34]
4) Molybdopterin <=> Adenylated molybdopterin. ATP + Molybdopterin <=> Diphosphate + Adenylated molybdopterin (R09726, EC 2.7.7.75). Catalysed by molybdopterin adenylyltransferase: mog (LPB04_08600).
5) Adenylated molybdopterin <=> Molybdoenzyme molybdenum cofactor. Adenylated molybdopterin + Molybdate <=> Molybdoenzyme molybdenum cofactor + AMP + H2O (R09735, EC 2.10.1.1). Catalysed by molybdopterin molybdotransferase: mobA (LPB04_10820), LPB04_18275.

[Reaction sequence 35]
1) L-Methionine <=> S-Adenosyl-L-methionine. Orthophosphate + Diphosphate + S-Adenosyl-L-methionine <=> ATP + L-Methionine + H2O (R00177, EC 2.5.1.6). Catalysed by S-adenosylmethionine synthetase: LPB04_07140.
2) S-Adenosyl-L-methionine <=> S-Adenosyl-L-homocysteine. S-Adenosyl-L-methionine + DNA cytosine <=> S-Adenosyl-L-homocysteine + 5-Methylcytosine in DNA (R04858, EC 2.1.1.37). Catalysed by DNA (cytosine-5)-methyltransferase 1: LPB04_02700.
3) S-Adenosyl-L-homocysteine <=> L-Homocysteine. S-Adenosyl-L-homocysteine + H2O <=> Adenosine + L-Homocysteine (R00192, EC 3.13.2.1). Catalysed by adenosylhomocysteinase: LPB04_07145.
4) L-Serine + L-Homocysteine <=> L-Cystathionine. L-Serine + L-Homocysteine <=> L-Cystathionine + H2O (R01290, EC 4.2.1.22). Catalysed by cystathionine beta-synthase: LPB04_22055.

[Reaction sequence 36]
1) IMP <=> N6-(1,2-Dicarboxyethyl)-AMP. GTP + IMP + L-Aspartate <=> GDP + Orthophosphate + N6-(1,2-Dicarboxyethyl)-AMP (R01135, EC 6.3.4.4). Catalysed by adenylosuccinate synthase: LPB04_12795.
2) N6-(1,2-Dicarboxyethyl)-AMP <=> AMP. N6-(1,2-Dicarboxyethyl)-AMP <=> Fumarate + AMP (R01083, EC 4.3.2.2). Catalysed by adenylosuccinate lyase: purB.
3) AMP <=> ADP. ATP + AMP <=> 2 ADP (R00127, EC 2.7.4.3). Catalysed by adenylate kinase: adk (LPB04_22290).
4) ADP <=> ATP. ATP + NDP <=> ADP + Nucleoside triphosphate (R00331, EC 2.7.4.6). Catalysed by nucleoside-diphosphate kinase: ndk.

[Reaction sequence 37]
1) D-Ribulose 5-phosphate <=> D-Arabinose 5-phosphate. D-Arabinose 5-phosphate <=> D-Ribulose 5-phosphate (R01530, EC 5.3.1.13). Catalysed by arabinose-5-phosphate isomerase: LPB04_03560.
2) D-Arabinose 5-phosphate <=> 3-Deoxy-D-manno-octulosonate 8-phosphate. 3-Deoxy-D-manno-octulosonate 8-phosphate + Orthophosphate <=> Phosphoenolpyruvate + D-Arabinose 5-phosphate + H2O (R03254, EC 2.5.1.55). Catalysed by 2-dehydro-3-deoxyphosphooctonate aldolase (KDO 8-P synthase): kdsA (LPB04_11880).
3) 3-Deoxy-D-manno-octulosonate 8-phosphate <=> 3-Deoxy-D-manno-octulosonate. 3-Deoxy-D-manno-octulosonate 8-phosphate + H2O <=> 3-Deoxy-D-manno-octulosonate + Orthophosphate (R03350, EC 3.1.3.45). Catalysed by 3-deoxy-D-manno-octulosonate 8-phosphate phosphatase (KDO 8-P phosphatase): LPB04_03555.
4) 3-Deoxy-D-manno-octulosonate <=> CMP-3-deoxy-D-manno-octulosonate. CTP + 3-Deoxy-D-manno-octulosonate <=> Diphosphate + CMP-3-deoxy-D-manno-octulosonate (R03351, EC 2.7.7.38). Catalysed by 3-deoxy-manno-octulosonate cytidylyltransferase (CMP-KDO synthetase): kdsB (LPB04_22295).

[Reaction sequence 38]
1) Glycine + Lipoylprotein <=> [Protein]-S8-aminomethyldihydrolipoyllysine + CO2 (R03425, EC 1.4.4.2). Catalysed by glycine cleavage system P protein (glycine dehydrogenase): gcvP (LPB04_15625).
2) [Protein]-S8-aminomethyldihydrolipoyllysine + Tetrahydrofolate <=> Dihydrolipoylprotein + 5,10-Methylenetetrahydrofolate + Ammonia (R04125, EC 2.1.2.10). Catalysed by glycine cleavage system T protein (aminomethyltransferase): gcvT (LPB04_15635).
3) Dihydrolipoylprotein <=> Lipoylprotein. Dihydrolipoylprotein + NAD+ <=> Lipoylprotein + NADH + H+ (R03815, EC 1.8.1.4). Catalysed by dihydrolipoyl dehydrogenase: LPB04_05110, lpdA.
4) From the substrate of step 2: Glycine + Tetrahydrofolate <=> Ammonia + 5,10-Methylenetetrahydrofolate. Glycine + Tetrahydrofolate + NAD+ <=> 5,10-Methylenetetrahydrofolate + Ammonia + CO2 + NADH + H+ (R01221, EC 1.4.1.27). Catalysed by glycine cleavage system P protein (glycine dehydrogenase): gcvP; dihydrolipoyl dehydrogenase: LPB04_05110, lpdA; glycine cleavage system T protein (aminomethyltransferase): gcvT; glycine cleavage system H protein: gcvH (LPB04_15630).

[Reaction sequence 39]
1) D-Galactose <=> alpha-D-Galactose (R10619, EC 5.1.3.3). Catalysed by aldose 1-epimerase: LPB04_16895, LPB04_23075.
2) alpha-D-Galactose <=> alpha-D-Galactose 1-phosphate. ATP + alpha-D-Galactose <=> ADP + alpha-D-Galactose 1-phosphate (R01092, EC 2.7.1.6). Catalysed by galactokinase: galK (LPB04_23030).
3) alpha-D-Galactose 1-phosphate + UDP-glucose <=> UDP-alpha-D-galactose + D-Glucose 1-phosphate. UDP-glucose + alpha-D-Galactose 1-phosphate <=> D-Glucose 1-phosphate + UDP-alpha-D-galactose (R00955, EC 2.7.7.12). Catalysed by UDPglucose--hexose-1-phosphate uridylyltransferase: galT (LPB04_23040).
4) UDP-alpha-D-galactose <=> UDP-glucose. UDP-glucose <=> UDP-alpha-D-galactose (R00291, EC 5.1.3.2). Catalysed by UDP-glucose 4-epimerase: galE (LPB04_22200).

[Reaction sequence 40]
1) Catechol <=> cis,cis-Muconate. Catechol + Oxygen <=> cis,cis-Muconate (R00817, EC 1.13.11.1). Catalysed by catechol 1,2-dioxygenase: catA (LPB04_16080), catA (LPB04_18865).
2) cis,cis-Muconate <=> (S)-5-Oxo-2,5-dihydrofuran-2-acetate (R06989, EC 5.5.1.1). Catalysed by muconate cycloisomerase: LPB04_16090, LPB04_18875.
3) (S)-5-Oxo-2,5-dihydrofuran-2-acetate <=> 2-Oxo-2,3-dihydrofuran-5-acetate (R06990, EC 5.3.3.4). Catalysed by muconolactone D-isomerase: catC (LPB04_16085), catC (LPB04_18870).
4) 2-Oxo-2,3-dihydrofuran-5-acetate <=> 3-Oxoadipate. 2-Oxo-2,3-dihydrofuran-5-acetate + H2O <=> 3-Oxoadipate (R02991, EC 3.1.1.24). Catalysed by 3-oxoadipate enol-lactonase: pcaD (LPB04_14700), pcaD (LPB04_16075), pcaD (LPB04_18840).

[Reaction sequence 41]
1) 3-Methyl-2-oxobutanoic acid + Acetyl-CoA <=> alpha-Isopropylmalate. alpha-Isopropylmalate + CoA <=> Acetyl-CoA + 3-Methyl-2-oxobutanoic acid + H2O (R01213, EC 2.3.3.13). Catalysed by 2-isopropylmalate synthase: LPB04_13110, leuA (LPB04_17110).
2) alpha-Isopropylmalate => (2R,3S)-3-Isopropylmalate. alpha-Isopropylmalate <=> 2-Isopropylmaleate + H2O (R03968, EC 4.2.1.33). Catalysed by 3-isopropylmalate/(R)-2-methylmalate dehydratase large subunit: leuC (LPB04_12210), leuC (LPB04_14735); 3-isopropylmalate/(R)-2-methylmalate dehydratase small subunit: leuD (LPB04_12215), leuD (LPB04_14740). Then: (2R,3S)-3-Isopropylmalate <=> 2-Isopropylmaleate + H2O (R04001, EC 4.2.1.33). Catalysed by 3-isopropylmalate/(R)-2-methylmalate dehydratase large subunit: leuC; 3-isopropylmalate/(R)-2-methylmalate dehydratase small subunit: leuD.
3) (2R,3S)-3-Isopropylmalate <=> 4-Methyl-2-oxopentanoate. (2R,3S)-3-Isopropylmalate + NAD+ <=> (2S)-2-Isopropyl-3-oxosuccinate + NADH + H+ (R04426, EC 1.1.1.85). Catalysed by 3-isopropylmalate dehydrogenase: leuB (LPB04_12220). Then: 4-Methyl-2-oxopentanoate + CO2 <=> (2S)-2-Isopropyl-3-oxosuccinate (R01652). Non-enzymatic.

[Reaction sequence 42 (genes listed for only part of it)]
1) Acetyl-CoA <=> Malonyl-CoA. ATP + Acetyl-CoA + HCO3- <=> ADP + Orthophosphate + Malonyl-CoA (R00742, EC 6.4.1.2). Catalysed by acetyl-CoA carboxylase, biotin carboxylase subunit: accC (LPB04_08980); acetyl-CoA carboxylase carboxyl transferase subunit alpha: LPB04_20305; acetyl-CoA carboxylase carboxyl transferase subunit beta: LPB04_12255; acetyl-CoA carboxylase biotin carboxyl carrier protein: LPB04_08985.
2) Malonyl-CoA <=> Malonyl-[acyl-carrier protein]. Malonyl-CoA + Acyl-carrier protein <=> CoA + Malonyl-[acyl-carrier protein] (R01626, EC 2.3.1.39). Catalysed by [acyl-carrier-protein] S-malonyltransferase: fabD (LPB04_14045), LPB04_18240.
3) From the substrate of step 1: Acetyl-CoA <=> Acetyl-[acyl-carrier protein]. Reaction R01624. No gene is listed for this step.
4) Acetyl-[acyl-carrier protein] + Malonyl-[acyl-carrier protein] <=> Acetoacetyl-[acp]. Acetyl-[acyl-carrier protein] + Malonyl-[acyl-carrier protein] <=> Acetoacetyl-[acp] + CO2 + Acyl-carrier protein (R04355, EC 2.3.1.179, 2.3.1.41). Catalysed by 3-oxoacyl-[acyl-carrier-protein] synthase I: LPB04_15340; 3-oxoacyl-[acyl-carrier-protein] synthase II: fabF (LPB04_14060), LPB04_15355.
Alternative to steps 3-4: Acetyl-CoA + Malonyl-[acyl-carrier protein] <=> Acetoacetyl-[acp]. Acetyl-CoA + Malonyl-[acyl-carrier protein] <=> Acetoacetyl-[acp] + CoA + CO2 (R10707, EC 2.3.1.180). Catalysed by 3-oxoacyl-[acyl-carrier-protein] synthase III: LPB04_14040.

[Reaction sequence 43]
1) D-Glucose 1-phosphate <=> dTDP-glucose. dTTP + D-Glucose 1-phosphate <=> Diphosphate + dTDP-glucose (R02328, EC 2.7.7.24). Catalysed by glucose-1-phosphate thymidylyltransferase: rfbA (LPB04_09135), rfbA (LPB04_09560).
2) dTDP-glucose <=> dTDP-4-oxo-6-deoxy-D-glucose. dTDP-glucose <=> dTDP-4-oxo-6-deoxy-D-glucose + H2O (R06513, EC 4.2.1.46). Catalysed by dTDP-glucose 4,6-dehydratase: rfbB (LPB04_09565), rfbB (LPB04_10890).
3) dTDP-4-oxo-6-deoxy-D-glucose <=> dTDP-4-dehydro-beta-L-rhamnose (R06514, EC 5.1.3.13). Catalysed by dTDP-4-dehydrorhamnose 3,5-epimerase: rfbC (LPB04_10895).
4) dTDP-4-dehydro-beta-L-rhamnose <=> dTDP-L-rhamnose. dTDP-L-rhamnose + NADP+ <=> dTDP-4-dehydro-beta-L-rhamnose + NADPH + H+ (R02777, EC 1.1.1.133). Catalysed by dTDP-4-dehydrorhamnose reductase: LPB04_09695, LPB04_22850.

[Reaction sequence 44]
1) Octanoyl-[acp] <=> [Lipoyl-carrier protein E2]-N6-octanoyl-L-lysine. Octanoyl-[acp] + Lipoyl-carrier protein E2 <=> [Lipoyl-carrier protein E2]-N6-octanoyl-L-lysine + Acyl-carrier protein (R12427, EC 2.3.1.181). Catalysed by lipoyl(octanoyl) transferase: lipB (LPB04_05760).
2) [Lipoyl-carrier protein E2]-N6-octanoyl-L-lysine <=> Enzyme N6-(dihydrolipoyl)lysine. [Lipoyl-carrier protein E2]-N6-octanoyl-L-lysine + [Fe-S] cluster scaffold protein carrying a [4Fe-4S]2+ cluster + 2 S-Adenosyl-L-methionine + 2 Reduced [2Fe-2S] ferredoxin + 8 H+ <=> Enzyme N6-(dihydrolipoyl)lysine + [Fe-S] cluster scaffold protein + 2 Hydrogen sulfide + 4 Fe2+ + 2 L-Methionine + 2 5'-Deoxyadenosine + 2 Oxidized [2Fe-2S] ferredoxin (R12423, EC 2.8.1.8). Catalysed by lipoyl synthase: lipA (LPB04_05755).
3) From the substrate of step 1: Octanoyl-[acp] <=> [Glycine cleavage system H]-N6-octanoyl-L-lysine. Octanoyl-[acp] + Glycine cleavage system H <=> [Glycine cleavage system H]-N6-octanoyl-L-lysine + Acyl-carrier protein (R12428, EC 2.3.1.181). Catalysed by lipoyl(octanoyl) transferase: lipB.
4) [Glycine cleavage system H]-N6-octanoyl-L-lysine <=> Dihydrolipoylprotein. [Glycine cleavage system H]-N6-octanoyl-L-lysine + [Fe-S] cluster scaffold protein carrying a [4Fe-4S]2+ cluster + 2 S-Adenosyl-L-methionine + 2 Reduced [2Fe-2S] ferredoxin + 8 H+ <=> Dihydrolipoylprotein + [Fe-S] cluster scaffold protein + 2 Hydrogen sulfide + 4 Fe2+ + 2 L-Methionine + 2 5'-Deoxyadenosine + 2 Oxidized [2Fe-2S] ferredoxin (R12424, EC 2.8.1.8). Catalysed by lipoyl synthase: lipA.

[Reaction sequence 45]
1) GMP <=> Guanosine. GMP + H2O <=> Guanosine + Orthophosphate (R01227, EC 3.1.3.5). Catalysed by 5'-nucleotidase: LPB04_00915, LPB04_19370; 5'/3'-nucleotidase: surE.
2) Guanosine <=> Guanine. Guanosine + Orthophosphate <=> Guanine + alpha-D-Ribose 1-phosphate (R02147, EC 2.4.2.1). Catalysed by purine-nucleoside phosphorylase: xapA; purine-nucleoside/S-methyl-5'-thioadenosine phosphorylase / adenosine deaminase: pgeF.
3) Guanine <=> Xanthine. Guanine + H2O <=> Xanthine + Ammonia (R01676, EC 3.5.4.3). Catalysed by guanine deaminase: guaD (LPB04_00930).
4) Xanthine <=> Urate. Reaction R02103 (LPB04_04855, LPB04_05850, LPB04_18410, LPB04_04860, LPB04_05845, LPB04_18415, xdhA, xdhB, LPB04_04865, LPB04_05840, paoA), as in step 7 of reaction sequence 24.

[Reaction sequence 46]
1) UDP-N-acetyl-alpha-D-glucosamine <=> UDP-N-acetyl-2-amino-2-deoxy-D-glucuronate. UDP-N-acetyl-alpha-D-glucosamine + 2 NAD+ + H2O <=> UDP-N-acetyl-2-amino-2-deoxy-D-glucuronate + 2 NADH + 2 H+ (R00421, EC 1.1.1.136). Catalysed by UDP-N-acetyl-D-glucosamine/UDP-N-acetyl-D-galactosamine dehydrogenase: LPB04_06495; UDP-N-acetyl-D-glucosamine dehydrogenase: LPB04_23360, LPB04_23895.
2) UDP-N-acetyl-2-amino-2-deoxy-D-glucuronate <=> UDP-N-acetyl-D-galactosaminuronic acid (R08706, EC 5.1.3.45). Catalysed by UDP-N-acetylglucosamine/UDP-N-acetyl-alpha-D-glucosaminouronate 4-epimerase: tviC (LPB04_00605), LPB04_06500.
3) From the substrate of step 1: UDP-N-acetyl-alpha-D-glucosamine <=> UDP-N-acetyl-D-galactosamine (R00418, EC 5.1.3.7). Catalysed by UDP-N-acetylglucosamine/UDP-N-acetyl-alpha-D-glucosaminouronate 4-epimerase: tviC, LPB04_06500.
4) UDP-N-acetyl-D-galactosamine <=> UDP-N-acetyl-D-galactosaminuronic acid. UDP-N-acetyl-D-galactosamine + 2 NAD+ + H2O <=> UDP-N-acetyl-D-galactosaminuronic acid + 2 NADH + 2 H+ (R06894, EC 1.1.1.-). Catalysed by UDP-N-acetyl-D-glucosamine/UDP-N-acetyl-D-galactosamine dehydrogenase: LPB04_06495.

[Reaction sequence 47]
1) 1,6-Anhydro-N-acetyl-beta-muramate <=> N-Acetylmuramic acid 6-phosphate. ATP + 1,6-Anhydro-N-acetyl-beta-muramate + H2O <=> ADP + N-Acetylmuramic acid 6-phosphate (R12755, EC 2.7.1.170). Catalysed by anhydro-N-acetylmuramic acid kinase: LPB04_02075.
2) N-Acetylmuramic acid 6-phosphate <=> N-Acetylmuramate. N-Acetylmuramic acid 6-phosphate + H2O <=> N-Acetylmuramate + Orthophosphate (R11785, EC 3.1.3.105). Catalysed by N-acetyl-D-muramate 6-phosphate phosphatase: LPB04_22535.
3) N-Acetylmuramate <=> N-Acetylmuramic acid alpha-1-phosphate. N-Acetylmuramate + ATP <=> N-Acetylmuramic acid alpha-1-phosphate + ADP (R11024, EC 2.7.1.221). Catalysed by N-acetylmuramate 1-kinase: LPB04_07575.
4) N-Acetylmuramic acid alpha-1-phosphate <=> UDP-N-acetylmuramate. N-Acetylmuramic acid alpha-1-phosphate + UTP <=> UDP-N-acetylmuramate + Diphosphate (R11025, EC 2.7.7.99). Catalysed by N-acetyl-alpha-D-muramate 1-phosphate uridylyltransferase: LPB04_07570.

[Reaction sequence 48]
1) Lycopene <=> gamma-Carotene (R05341, EC 5.5.1.19). Catalysed by lycopene beta-cyclase: crtY (LPB04_10360).
2) gamma-Carotene <=> beta-Carotene (R03824, EC 5.5.1.19). Catalysed by lycopene beta-cyclase: crtY.
3) beta-Carotene => beta-Cryptoxanthin. beta-Carotene + 2 Reduced ferredoxin + H+ + Oxygen <=> beta-Cryptoxanthin + 2 Oxidized ferredoxin + H2O (R07558, EC 1.14.15.24). Catalysed by beta-carotene 3-hydroxylase: LPB04_10345.
4) beta-Cryptoxanthin => Zeaxanthin. beta-Cryptoxanthin + 2 Reduced ferredoxin + H+ + Oxygen <=> Zeaxanthin + 2 Oxidized ferredoxin + H2O (R07559, EC 1.14.15.24). Catalysed by beta-carotene 3-hydroxylase: LPB04_10345.

[Reaction sequence 49]
1) Chorismate <=> Prephenate (R01715, EC 5.4.99.5). Catalysed by chorismate mutase / prephenate dehydratase: pheA (LPB04_22510).
2) Prephenate <=> Phenylpyruvate. Prephenate <=> Phenylpyruvate + H2O + CO2 (R01373, EC 4.2.1.51). Catalysed by chorismate mutase / prephenate dehydratase: pheA.
3) Phenylpyruvate <=> L-Phenylalanine. L-Phenylalanine + 2-Oxoglutarate <=> Phenylpyruvate + L-Glutamate (R00694, EC 2.6.1.1, 2.6.1.57, 2.6.1.9). Catalysed by aspartate aminotransferase: LPB04_14970; histidinol-phosphate aminotransferase: LPB04_05290, LPB04_22505; aromatic-amino-acid transaminase: LPB04_12830.

[Reaction sequence 50]
1) L-Glutamate <=> L-Glutamyl 5-phosphate. ATP + L-Glutamate <=> ADP + L-Glutamyl 5-phosphate (R00239, EC 2.7.2.11). Catalysed by glutamate 5-kinase: LPB04_00560.
2) L-Glutamyl 5-phosphate <=> L-Glutamate 5-semialdehyde. L-Glutamate 5-semialdehyde + Orthophosphate + NADP+ <=> L-Glutamyl 5-phosphate + NADPH + H+ (R03313, EC 1.2.1.41). Catalysed by glutamate-5-semialdehyde dehydrogenase: LPB04_07675.
3) L-Glutamate 5-semialdehyde <=> (S)-1-Pyrroline-5-carboxylate. L-Glutamate 5-semialdehyde <=> (S)-1-Pyrroline-5-carboxylate + H2O (R03314). Non-enzymatic.
4) (S)-1-Pyrroline-5-carboxylate <=> L-Proline. L-Proline + NADP+ <=> (S)-1-Pyrroline-5-carboxylate + NADPH + H+ (R01251, EC 1.5.1.2). Catalysed by pyrroline-5-carboxylate reductase: LPB04_01475.

[Reaction sequence 51]
1) alpha-D-Glucose <=> alpha-D-Glucose 6-phosphate. Reaction R01786 (LPB04_00310, LPB04_10125, LPB04_10165), as in step 1 of reaction sequence 6.
2) alpha-D-Glucose 6-phosphate <=> D-Glucose 1-phosphate. D-Glucose 1-phosphate <=> alpha-D-Glucose 6-phosphate (R00959, EC 5.4.2.2). Catalysed by phosphoglucomutase: LPB04_10105; phosphomannomutase / phosphoglucomutase: LPB04_09150.
3) D-Glucose 1-phosphate <=> UDP-glucose. UTP + D-Glucose 1-phosphate <=> Diphosphate + UDP-glucose (R00289, EC 2.7.7.9). Catalysed by UTP--glucose-1-phosphate uridylyltransferase: LPB04_09550, galU (LPB04_15680); UTP---glucose-1-phosphate uridylyltransferase: LPB04_22195.

[Reaction sequence 52]
1) Phosphatidate <=> CDP-diacylglycerol. CTP + Phosphatidate <=> Diphosphate + CDP-diacylglycerol (R01799, EC 2.7.7.41). Catalysed by phosphatidate cytidylyltransferase: LPB04_15790.
2) CDP-diacylglycerol <=> Phosphatidylserine. CDP-diacylglycerol + L-Serine <=> CMP + Phosphatidylserine (R01800, EC 2.7.8.8). Catalysed by CDP-diacylglycerol---serine O-phosphatidyltransferase: pssA (LPB04_04725), pssA (LPB04_13105).
3) Phosphatidylserine <=> Phosphatidylethanolamine. Phosphatidylserine <=> Phosphatidylethanolamine + CO2 (R02055, EC 4.1.1.65). Catalysed by phosphatidylserine decarboxylase: psd (LPB04_19965).

[Reaction sequence 53]
1) Carbamoyl phosphate + L-Ornithine <=> L-Citrulline. Carbamoyl phosphate + L-Ornithine <=> Orthophosphate + L-Citrulline (R01398, EC 2.1.3.3). Catalysed by ornithine carbamoyltransferase: argF (LPB04_21865).
2) L-Citrulline + L-Aspartate <=> N-(L-Arginino)succinate. ATP + L-Citrulline + L-Aspartate <=> AMP + Diphosphate + N-(L-Arginino)succinate (R01954, EC 6.3.4.5). Catalysed by argininosuccinate synthase: LPB04_21870.
3) N-(L-Arginino)succinate <=> L-Arginine + Fumarate. N-(L-Arginino)succinate <=> Fumarate + L-Arginine (R01086, EC 4.3.2.1). Catalysed by argininosuccinate lyase: argH (LPB04_08735).

[Reaction sequence 54]
1) D-Fructose 6-phosphate <=> D-Mannose 6-phosphate. D-Mannose 6-phosphate <=> D-Fructose 6-phosphate (R00772, EC 5.3.1.8). Catalysed by mannose-1-phosphate guanylyltransferase / mannose-6-phosphate isomerase: LPB04_22190.
2) D-Mannose 6-phosphate <=> D-Mannose 1-phosphate (R01818, EC 5.4.2.8). Catalysed by phosphomannomutase / phosphoglucomutase: LPB04_09150.
3) D-Mannose 1-phosphate <=> GDP-mannose. GTP + D-Mannose 1-phosphate <=> Diphosphate + GDP-mannose (R00885, EC 2.7.7.13). Catalysed by mannose-1-phosphate guanylyltransferase / mannose-6-phosphate isomerase: LPB04_22190.

[Reaction sequence 55]
1) GDP-mannose <=> GDP-4-dehydro-6-deoxy-D-mannose. GDP-mannose <=> GDP-4-dehydro-6-deoxy-D-mannose + H2O (R00888, EC 4.2.1.47). Catalysed by GDPmannose 4,6-dehydratase: gmd (LPB04_08310).
2) GDP-4-dehydro-6-deoxy-D-mannose <=> GDP-6-deoxy-D-talose. GDP-6-deoxy-D-talose + NAD+ <=> GDP-4-dehydro-6-deoxy-D-mannose + NADH + H+ (R03396, EC 1.1.1.135). Catalysed by GDP-6-deoxy-D-talose 4-dehydrogenase: LPB04_08315. Alternatively: GDP-6-deoxy-D-talose + NADP+ <=> GDP-4-dehydro-6-deoxy-D-mannose + NADPH + H+ (R03398, EC 1.1.1.135). Catalysed by GDP-6-deoxy-D-talose 4-dehydrogenase: LPB04_08315.

[Reaction sequence 56]
1) L-Serine <=> O-Acetyl-L-serine. L-Serine + Acetyl-CoA <=> O-Acetyl-L-serine + CoA (R00586, EC 2.3.1.30). Catalysed by serine O-acetyltransferase: LPB04_03410, cysE (LPB04_20370).
2) O-Acetyl-L-serine + Hydrogen sulfide <=> L-Cysteine. O-Acetyl-L-serine + Hydrogen sulfide <=> L-Cysteine + Acetate (R00897, EC 2.5.1.47). Catalysed by cysteine synthase: cysK (LPB04_08245).

[Reaction sequence 57]
1) L-Glutamate <=> gamma-L-Glutamyl-L-cysteine. ATP + L-Glutamate + L-Cysteine <=> ADP + Orthophosphate + gamma-L-Glutamyl-L-cysteine (R00894, EC 6.3.2.2). Catalysed by glutamate---cysteine ligase: gshA (LPB04_02395), LPB04_06330; glutamate---cysteine ligase / carboxylate-amine ligase: LPB04_08815, LPB04_17520.
2) gamma-L-Glutamyl-L-cysteine <=> Glutathione. ATP + gamma-L-Glutamyl-L-cysteine + Glycine <=> ADP + Orthophosphate + Glutathione (R00497, EC 6.3.2.3). Catalysed by glutathione synthase: gshB (LPB04_02385).

[Reaction sequence 58]
1) Benzene <=> Phenol. Benzene + Oxygen + NADH + H+ <=> Phenol + NAD+ + H2O (R10042, EC 1.14.13.244). Catalysed by phenol/toluene 2-monooxygenase (NADH) P3/A3: LPB04_16105; phenol/toluene 2-monooxygenase (NADH) P1/A1: LPB04_16115; phenol/toluene 2-monooxygenase (NADH) P2/A2: LPB04_16110; phenol/toluene 2-monooxygenase (NADH) P4/A4: LPB04_16100; phenol/toluene 2-monooxygenase (NADH) P5/A5: LPB04_16095; phenol/toluene 2-monooxygenase (NADH) P0/A0: LPB04_16120.
2) Phenol <=> Catechol. Phenol + Oxygen + NADH + H+ <=> Catechol + NAD+ + H2O (R10043, EC 1.14.13.244). Catalysed by phenol/toluene 2-monooxygenase (NADH) P3/A3: LPB04_16105; phenol/toluene 2-monooxygenase (NADH) P1/A1: LPB04_16115; phenol/toluene 2-monooxygenase (NADH) P2/A2: LPB04_16110; phenol/toluene 2-monooxygenase (NADH) P4/A4: LPB04_16100; phenol/toluene 2-monooxygenase (NADH) P5/A5: LPB04_16095; phenol/toluene 2-monooxygenase (NADH) P0/A0: LPB04_16120.

[Reaction sequence 59]
1) L-Proline <=> (S)-1-Pyrroline-5-carboxylate. L-Proline + Quinone <=> (S)-1-Pyrroline-5-carboxylate + Hydroquinone (R01253, EC 1.5.5.2). Catalysed by RHH-type transcriptional regulator, proline utilization regulon repressor / proline dehydrogenase / delta 1-pyrroline-5-carboxylate dehydrogenase: putA (LPB04_05970).
2) (S)-1-Pyrroline-5-carboxylate <=> L-Glutamate 5-semialdehyde. L-Glutamate 5-semialdehyde <=> (S)-1-Pyrroline-5-carboxylate + H2O (R03314). Non-enzymatic.
3) L-Glutamate 5-semialdehyde <=> L-Glutamate. L-Glutamate 5-semialdehyde + NADP+ + H2O <=> L-Glutamate + NADPH + H+ (R13148, EC 1.2.1.88). Catalysed by RHH-type transcriptional regulator, proline utilization regulon repressor / proline dehydrogenase / delta 1-pyrroline-5-carboxylate dehydrogenase: putA.

[Reaction sequence 60]
1) UDP-glucose <=> UDP-glucuronate. UDP-glucose + H2O + 2 NAD+ <=> UDP-glucuronate + 2 NADH + 2 H+ (R00286, EC 1.1.1.22). Catalysed by UDPglucose 6-dehydrogenase: LPB04_19085.
2) UDP-glucuronate <=> UDP-D-galacturonate (R01385, EC 5.1.3.6). Catalysed by UDP-glucuronate 4-epimerase: LPB04_19080.

[Reaction sequence 61 (genes listed for only part of it)]
1) Palmitoyl-CoA <=> trans-Hexadec-2-enoyl-CoA. Palmitoyl-CoA + FAD <=> trans-Hexadec-2-enoyl-CoA + FADH2 (R01279, EC 1.3.8.7, 1.3.8.8). Catalysed by acyl-CoA dehydrogenase: LPB04_19640; long-chain-acyl-CoA dehydrogenase: LPB04_09265.
2) trans-Hexadec-2-enoyl-CoA <=> (S)-3-Hydroxyhexadecanoyl-CoA. Reaction R04738. No gene is listed for this step.
3) (S)-3-Hydroxyhexadecanoyl-CoA <=> 3-Oxopalmitoyl-CoA. (S)-3-Hydroxyhexadecanoyl-CoA + NAD+ <=> 3-Oxopalmitoyl-CoA + NADH + H+ (R04737, EC 1.1.1.35). Catalysed by 3-hydroxyacyl-CoA dehydrogenase: LPB04_03325, LPB04_16680, LPB04_18020.
4) 3-Oxopalmitoyl-CoA <=> Tetradecanoyl-CoA + Acetyl-CoA. Tetradecanoyl-CoA + Acetyl-CoA <=> CoA + 3-Oxopalmitoyl-CoA (R03991, EC 2.3.1.16). Catalysed by acetyl-CoA acyltransferase: LPB04_16685, LPB04_18000, LPB04_03320.
5) Tetradecanoyl-CoA <=> trans-Tetradec-2-enoyl-CoA. Tetradecanoyl-CoA + FAD <=> trans-Tetradec-2-enoyl-CoA + FADH2 (R03990, EC 1.3.8.7, 1.3.8.8). Catalysed by acyl-CoA dehydrogenase: LPB04_19640; long-chain-acyl-CoA dehydrogenase: LPB04_09265.
6) trans-Tetradec-2-enoyl-CoA <=> (S)-3-Hydroxytetradecanoyl-CoA. Reaction R04740. No gene is listed for this step.
7) (S)-3-Hydroxytetradecanoyl-CoA <=> 3-Oxotetradecanoyl-CoA. (S)-3-Hydroxytetradecanoyl-CoA + NAD+ <=> 3-Oxotetradecanoyl-CoA + NADH (R04739, EC 1.1.1.35). Catalysed by 3-hydroxyacyl-CoA dehydrogenase: LPB04_03325, LPB04_16680, LPB04_18020.
8) 3-Oxotetradecanoyl-CoA <=> Lauroyl-CoA + Acetyl-CoA. Lauroyl-CoA + Acetyl-CoA <=> CoA + 3-Oxotetradecanoyl-CoA (R03858, EC 2.3.1.16). Catalysed by acetyl-CoA acyltransferase: LPB04_16685, LPB04_18000, LPB04_03320.
9) Lauroyl-CoA <=> 2-trans-Dodecenoyl-CoA. Lauroyl-CoA + FAD <=> 2-trans-Dodecenoyl-CoA + FADH2 (R03857, EC 1.3.8.7, 1.3.8.8). Catalysed by acyl-CoA dehydrogenase: LPB04_19640; long-chain-acyl-CoA dehydrogenase: LPB04_09265.
10) 2-trans-Dodecenoyl-CoA <=> (S)-3-Hydroxydodecanoyl-CoA. Reaction R04170. No gene is listed for this step.
11) (S)-3-Hydroxydodecanoyl-CoA <=> 3-Oxododecanoyl-CoA. (S)-3-Hydroxydodecanoyl-CoA + NAD+ <=> 3-Oxododecanoyl-CoA + NADH + H+ (R04741, EC 1.1.1.35). Catalysed by 3-hydroxyacyl-CoA dehydrogenase: LPB04_03325, LPB04_16680, LPB04_18020.
12) 3-Oxododecanoyl-CoA <=> Decanoyl-CoA + Acetyl-CoA. Decanoyl-CoA + Acetyl-CoA <=> CoA + 3-Oxododecanoyl-CoA (R04742, EC 2.3.1.16). Catalysed by acetyl-CoA acyltransferase: LPB04_16685, LPB04_18000, LPB04_03320.
13) Decanoyl-CoA <=> trans-Dec-2-enoyl-CoA. Decanoyl-CoA + FAD <=> trans-Dec-2-enoyl-CoA + FADH2 (R04754, EC 1.3.8.7, 1.3.8.8). Catalysed by acyl-CoA dehydrogenase: LPB04_19640; long-chain-acyl-CoA dehydrogenase: LPB04_09265.
14) trans-Dec-2-enoyl-CoA <=> (S)-Hydroxydecanoyl-CoA. Reaction R04744. No gene is listed for this step.
15) (S)-Hydroxydecanoyl-CoA <=> 3-Oxodecanoyl-CoA. (S)-Hydroxydecanoyl-CoA + NAD+ <=> 3-Oxodecanoyl-CoA + NADH + H+ (R04743, EC 1.1.1.35). Catalysed by 3-hydroxyacyl-CoA dehydrogenase: LPB04_03325, LPB04_16680, LPB04_18020.
16) 3-Oxodecanoyl-CoA <=> Octanoyl-CoA + Acetyl-CoA. Octanoyl-CoA + Acetyl-CoA <=> CoA + 3-Oxodecanoyl-CoA (R03778, EC 2.3.1.16). Catalysed by acetyl-CoA acyltransferase: LPB04_16685, LPB04_18000, LPB04_03320.
17) Octanoyl-CoA <=> trans-Oct-2-enoyl-CoA. Octanoyl-CoA + FAD <=> trans-Oct-2-enoyl-CoA + FADH2 (R03777, EC 1.3.8.7, 1.3.8.8). Catalysed by acyl-CoA dehydrogenase: LPB04_19640; long-chain-acyl-CoA dehydrogenase: LPB04_09265.
18) trans-Oct-2-enoyl-CoA <=> (S)-3-Hydroxyoctanoyl-CoA. Reaction R04746. No gene is listed for this step.
19) (S)-3-Hydroxyoctanoyl-CoA <=> 3-Oxooctanoyl-CoA. (S)-3-Hydroxyoctanoyl-CoA + NAD+ <=> 3-Oxooctanoyl-CoA + NADH + H+ (R04745, EC 1.1.1.35). Catalysed by 3-hydroxyacyl-CoA dehydrogenase: LPB04_03325, LPB04_16680, LPB04_18020.
20) 3-Oxooctanoyl-CoA <=> Hexanoyl-CoA + Acetyl-CoA. Hexanoyl-CoA + Acetyl-CoA <=> CoA + 3-Oxooctanoyl-CoA (R04747, EC 2.3.1.16). Catalysed by acetyl-CoA acyltransferase: LPB04_16685, LPB04_18000, LPB04_03320.
21) Hexanoyl-CoA <=> trans-Hex-2-enoyl-CoA. Hexanoyl-CoA + FAD <=> trans-Hex-2-enoyl-CoA + FADH2 (R04751, EC 1.3.8.1, 1.3.8.7, 1.3.8.8). Catalysed by butyryl-CoA dehydrogenase: LPB04_05455; acyl-CoA dehydrogenase: LPB04_19640; long-chain-acyl-CoA dehydrogenase: LPB04_09265.
22) trans-Hex-2-enoyl-CoA <=> (S)-Hydroxyhexanoyl-CoA. Reaction R04749. No gene is listed for this step.
23) (S)-Hydroxyhexanoyl-CoA <=> 3-Oxohexanoyl-CoA. (S)-Hydroxyhexanoyl-CoA + NAD+ <=> 3-Oxohexanoyl-CoA + NADH + H+ (R04748, EC 1.1.1.35). Catalysed by 3-hydroxyacyl-CoA dehydrogenase: LPB04_03325, LPB04_16680, LPB04_18020.
24) 3-Oxohexanoyl-CoA <=> Butanoyl-CoA + Acetyl-CoA. Acetyl-CoA + Butanoyl-CoA <=> CoA + 3-Oxohexanoyl-CoA (R01177, EC 2.3.1.16, 2.3.1.9). Catalysed by acetyl-CoA C-acetyltransferase: LPB04_05445, LPB04_06380, LPB04_16685, LPB04_18000; acetyl-CoA acyltransferase: LPB04_16685, LPB04_18000, LPB04_03320.
25) Butanoyl-CoA <=> Crotonoyl-CoA. Butanoyl-CoA + FAD <=> FADH2 + Crotonoyl-CoA (R01175, EC 1.3.8.1, 1.3.8.7). Catalysed by butyryl-CoA dehydrogenase: LPB04_05455; acyl-CoA dehydrogenase: LPB04_19640.
26) Crotonoyl-CoA <=> (S)-3-Hydroxybutanoyl-CoA. Reaction R03026. No gene is listed for this step.
27) (S)-3-Hydroxybutanoyl-CoA <=> Acetoacetyl-CoA. (S)-3-Hydroxybutanoyl-CoA + NAD+ <=> Acetoacetyl-CoA + NADH + H+ (R01975, EC 1.1.1.35). Catalysed by 3-hydroxyacyl-CoA dehydrogenase: LPB04_03325, LPB04_16680, LPB04_18020.
28) Acetoacetyl-CoA <=> Acetyl-CoA. 2 Acetyl-CoA <=> CoA + Acetoacetyl-CoA (R00238, EC 2.3.1.16, 2.3.1.9). Catalysed by acetyl-CoA C-acetyltransferase: LPB04_05445, LPB04_06380, LPB04_16685, LPB04_18000; acetyl-CoA acyltransferase: LPB04_16685, LPB04_18000, LPB04_03320.

[Reaction sequence 62]
1) UDP-N-acetyl-alpha-D-glucosamine <=> UDP-3-O-(3-hydroxytetradecanoyl)-N-acetylglucosamine. (3R)-3-Hydroxytetradecanoyl-[acyl-carrier protein] + UDP-N-acetyl-alpha-D-glucosamine <=> Acyl-carrier protein + UDP-3-O-(3-hydroxytetradecanoyl)-N-acetylglucosamine (R04567, EC 2.3.1.129). Catalysed by UDP-N-acetylglucosamine acyltransferase: lpxA (LPB04_15825).
2) UDP-3-O-(3-hydroxytetradecanoyl)-N-acetylglucosamine <=> UDP-3-O-(3-hydroxytetradecanoyl)-D-glucosamine. UDP-3-O-(3-hydroxytetradecanoyl)-N-acetylglucosamine + H2O <=> UDP-3-O-(3-hydroxytetradecanoyl)-D-glucosamine + Acetate (R04587, EC 3.5.1.108). Catalysed by UDP-3-O-[3-hydroxymyristoyl] N-acetylglucosamine deacetylase: LPB04_01045.
3) UDP-3-O-(3-hydroxytetradecanoyl)-D-glucosamine <=> UDP-2,3-bis(3-hydroxytetradecanoyl)glucosamine. UDP-3-O-(3-hydroxytetradecanoyl)-D-glucosamine + (3R)-3-Hydroxytetradecanoyl-[acyl-carrier protein] <=> UDP-2,3-bis(3-hydroxytetradecanoyl)glucosamine + Acyl-carrier protein (R04550, EC 2.3.1.191). Catalysed by UDP-3-O-[3-hydroxymyristoyl] glucosamine N-acyltransferase: lpxD (LPB04_15815).
4) UDP-2,3-bis(3-hydroxytetradecanoyl)glucosamine <=> Lipid X. UDP-2,3-bis(3-hydroxytetradecanoyl)glucosamine + H2O <=> UMP + Lipid X (R04549, EC 3.6.1.54). Catalysed by UDP-2,3-diacylglucosamine hydrolase: LPB04_20330.
5) UDP-2,3-bis(3-hydroxytetradecanoyl)glucosamine + Lipid X <=> Lipid A disaccharide. UDP-2,3-bis(3-hydroxytetradecanoyl)glucosamine + Lipid X <=> UDP + Lipid A disaccharide (R04606, EC 2.4.1.182). Catalysed by lipid-A-disaccharide synthase: lpxB (LPB04_15830).
6) Lipid A disaccharide <=> 2,3,2'3'-Tetrakis(3-hydroxytetradecanoyl)-D-glucosaminyl-1,6-beta-D-glucosamine 1,4'-bisphosphate. ATP + Lipid A disaccharide <=> ADP + 2,3,2'3'-Tetrakis(3-hydroxytetradecanoyl)-D-glucosaminyl-1,6-beta-D-glucosamine 1,4'-bisphosphate (R04657, EC 2.7.1.130). Catalysed by tetraacyldisaccharide 4'-kinase: LPB04_22305.
7) 2,3,2'3'-Tetrakis(3-hydroxytetradecanoyl)-D-glucosaminyl-1,6-beta-D-glucosamine 1,4'-bisphosphate <=> 3-Deoxy-D-manno-octulosonyl-lipid IV(A). 2,3,2'3'-Tetrakis(3-hydroxytetradecanoyl)-D-glucosaminyl-1,6-beta-D-glucosamine 1,4'-bisphosphate + CMP-3-deoxy-D-manno-octulosonate <=> 3-Deoxy-D-manno-octulosonyl-lipid IV(A) + CMP (R04658, EC 2.4.99.12). Catalysed by 3-deoxy-D-manno-octulosonic-acid transferase: waaA (LPB04_09160).

Name of this pathway: Metabolic pathways - Massilia litorea
KEGG pathway mlir01100
